Pentose phosphate pathway in an organism or community that the file does not name
Subsystem of bin.4.permissive (franciscozorrilla/metaGEM), a genome-scale metabolic model of an organism or community that the file does not name. It holds 6 reactions and 2 genes.
The model file names no subsystems; reactions are grouped by the subsystem or pathway that their identifiers have in BiGG, VMH, KEGG or MetaCyc, so a group may be only a fragment of its pathway.

- D-Glucose 6-phosphate <=> Beta D glucose 6 phosphate in the cytosol. Glucose 6 phosphate isomerase (EC 5.3.1.9), no gene assigned.
- Alpha-D-Ribose 5-phosphate <=> D-Ribulose 5-phosphate in the cytosol. Ribose-5-phosphate isomerase (EC 5.3.1.6), no gene assigned.
- D-Ribulose 5-phosphate <=> D-Xylulose 5-phosphate in the cytosol. Ribulose 5-phosphate 3-epimerase (EC 5.1.3.1), no gene assigned.
- Alpha-D-Ribose 5-phosphate + D-Xylulose 5-phosphate <=> Glyceraldehyde 3-phosphate + Sedoheptulose 7-phosphate in the cytosol. Transketolase (EC 2.2.1.1), encoded by NODE_342_length_2423_cov_2_662584 or NODE_81_length_5801_cov_2_410372.
- Glyceraldehyde 3-phosphate + Sedoheptulose 7-phosphate <=> D-Erythrose 4-phosphate + D-Fructose 6-phosphate in the cytosol. Transaldolase (EC 2.2.1.2), no gene assigned.
- D-Erythrose 4-phosphate + D-Xylulose 5-phosphate <=> D-Fructose 6-phosphate + Glyceraldehyde 3-phosphate in the cytosol. Transketolase (EC 2.2.1.1), encoded by NODE_342_length_2423_cov_2_662584 or NODE_81_length_5801_cov_2_410372.

Genes: NODE_342_length_2423_cov_2_662584, NODE_81_length_5801_cov_2_410372